A KEGG organism pathway
Organism: Erwinia sp. Ejp617 (Prokaryotes > Bacteria > Enterobacteria > Erwinia)
The steps and any description are KEGG's general ones. This genome's genes are matched to them by orthology.

[Reactions]
L-Tyrosine <=> 3-(4-Hydroxyphenyl)pyruvate. L-Tyrosine + 2-Oxoglutarate <=> 3-(4-Hydroxyphenyl)pyruvate + L-Glutamate (R00734, EC 2.6.1.1, 2.6.1.57, 2.6.1.9). Catalysed by aspartate aminotransferase: aspC (EJP617_24640); histidinol-phosphate aminotransferase: hisC (EJP617_32810); aromatic-amino-acid transaminase: tyrB (EJP617_07930).
Tyramine => 4-Hydroxyphenylacetaldehyde. Tyramine + H2O + Oxygen <=> 4-Hydroxyphenylacetaldehyde + Ammonia + Hydrogen peroxide (R02382, EC 1.4.3.-). Catalysed by tyramine oxidase subunit A: EJP617_09940; tyramine oxidase subunit B: ocd (EJP617_09960).
Succinate semialdehyde => Succinate. Succinate semialdehyde + NAD+ + H2O <=> Succinate + NADH + H+ (R00713, EC 1.2.1.16). Catalysed by succinate-semialdehyde dehydrogenase / glutarate-semialdehyde dehydrogenase: EJP617_25030.
Succinate semialdehyde => Succinate. Succinate semialdehyde + NADP+ + H2O <=> Succinate + NADPH + H+ (R00714, EC 1.2.1.16, 1.2.1.79). Catalysed by succinate-semialdehyde dehydrogenase / glutarate-semialdehyde dehydrogenase: EJP617_25030.
Dopamine => 3,4-Dihydroxyphenylacetaldehyde. Dopamine + H2O + Oxygen <=> 3,4-Dihydroxyphenylacetaldehyde + Ammonia + Hydrogen peroxide (R04300, EC 1.4.3.-). Catalysed by tyramine oxidase subunit A: EJP617_09940; tyramine oxidase subunit B: ocd.
3,4-Dihydroxyphenylethyleneglycol <=> 3,4-Dihydroxymandelaldehyde. 3,4-Dihydroxyphenylethyleneglycol + NAD+ <=> 3,4-Dihydroxymandelaldehyde + NADH + H+ (R04880, EC 1.1.1.1). Catalysed by S-(hydroxymethyl)glutathione dehydrogenase / alcohol dehydrogenase: adhC (EJP617_33510); alcohol dehydrogenase, propanol-preferring: adhP (EJP617_21800).

Name of this pathway: Tyrosine metabolism - Erwinia sp. Ejp617
KEGG pathway erj00350
Class: Metabolism > Amino acid metabolism
